formaldehyde assimilation I (serine pathway) in an organism or community that the file does not name
Subsystem of akk_GCF_018847135.1 (Zhangjyfree/fast-mic-manuscript), a genome-scale metabolic model of an organism or community that the file does not name. It holds 10 reactions and 8 genes.

- NAD + L-Malate <-> H+ + NADH + Oxaloacetate in the cytosol. (S)-malate:NAD+ oxidoreductase (EC 1.1.1.37), encoded by NZ_CP072025_1_1529.
- 2-Phospho-D-glycerate <-> H2O + Phosphoenolpyruvate in the cytosol. 2-phospho-D-glycerate hydro-lyase (phosphoenolpyruvate-forming) (EC 4.2.1.11), encoded by NZ_CP072025_1_1318 or NZ_CP072025_1_991.
- ATP + CoA + L-Malate -> Phosphate + ADP + Malyl-CoA in the cytosol. (S)-Malate:CoA ligase (ADP-forming) (EC 6.2.1.9), encoded by NZ_CP072025_1_1972 and NZ_CP072025_1_1973.
- NAD + Glycerate <-> H+ + NADH + Hydroxypyruvate in the cytosol. D-Glycerate:NAD+ 2-oxidoreductase (EC 1.1.1.29), no gene assigned.
- 2-Phospho-D-glycerate <-> 3-Phosphoglycerate in the cytosol. 2-Phospho-D-glycerate 2,3-phosphomutase (EC 5.4.2.12), encoded by NZ_CP072025_1_350 or NZ_CP072025_1_870.
- H+ + 1,3-Bisphospho-D-glycerate -> DPG in the cytosol. 3-phospho-D-glycerate 1,2-phosphomutase (EC 5.4.2.11), encoded by NZ_CP072025_1_870.
- H2O + DPG -> Phosphate + 2 H+ + 3-Phosphoglycerate in the cytosol. 2,3-bisphospho-D-glycerate 2-phosphohydrolase (EC 5.4.2.11), encoded by NZ_CP072025_1_870.
- 3-Phospho-D-erythronate <-> H2O + Phosphoenol-4-deoxy-3-tetrulosonate in the cytosol. 3-Phospho-D-erythronate hydro-lyase (EC 4.2.1.11), encoded by NZ_CP072025_1_1318 or NZ_CP072025_1_991.
- H2O + Glycine + 5-10-Methylenetetrahydrofolate <-> L-Serine + Tetrahydrofolate in the cytosol. 5,10-Methylenetetrahydrofolate:glycine hydroxymethyltransferase (EC 2.1.2.1), encoded by NZ_CP072025_1_1809.
- L-Serine + H4MPT -> H2O + Glycine + 5,10-Methylenetetrahydromethanopterin in the cytosol. 5,10-methylenetetrahydromethanopterin:glycine hydroxymethyltransferase (EC 2.1.2.1), encoded by NZ_CP072025_1_1809. Closed in the default model.

Genes: NZ_CP072025_1_1529, NZ_CP072025_1_1318, NZ_CP072025_1_991, NZ_CP072025_1_1809, NZ_CP072025_1_1972, NZ_CP072025_1_1973, NZ_CP072025_1_870, NZ_CP072025_1_350